W292_S349.asm1 (Gibbons-Lab/2023_cdiff_venturelli): Leucine Fermentation
Organism: an organism or community that the file does not name
5 reactions and 6 genes.
The model file names no subsystems; reactions are grouped by the subsystem or pathway that their identifiers have in BiGG, VMH, KEGG or MetaCyc, so a group may be only a fragment of its pathway.

- 4-Methyl-2-oxopentanoate + 2 H+ + NADH => (R)-2-hydroxyisocaproate + NAD+ in the cytosol. H2CPD, encoded by W292_S349_k141_63_47.
- CoA + (R)-2-hydroxyisocaproate => (R)-2-hydroxyisocaproyl-CoA + H2O in the cytosol. H2CT, encoded by W292_S349_k141_63_48.
- (R)-2-hydroxyisocaproyl-CoA + H+ => H2O + 2-Isocaprenoyl-CoA in the cytosol. H2CD, encoded by W292_S349_k141_63_49 and W292_S349_k141_63_50 and W292_S349_k141_63_51.
- H+ + 2-Isocaprenoyl-CoA + NADH => 2-Isocaproyl-CoA + NAD+ in the cytosol. L2OA, encoded by W292_S349_k141_63_52.
- H2O + 2-Isocaproyl-CoA => CoA + H+ + Isocaproate in the cytosol. ICCT, encoded by W292_S349_k141_63_48.